output_orthofinder_from_UTI89 (PaulineGHG/aucomana): D-fructuronate degradation
Organism: an organism or community that the file does not name
4 reactions and 6 genes.

- D-mannonate -> 2-dehydro-3-deoxy-D-gluconate + H2O in the cytosol. mannonate dehydratase, encoded by ECIAI1_4538.
- 2-dehydro-3-deoxy-D-gluconate + ATP -> H+ + 2-dehydro-3-deoxy-D-gluconate 6-phosphate + ADP in the cytosol. hypothetical sugar kinase YdjH, encoded by (ECIAI1_1835) or (ECIAI1_3677).
- 2-dehydro-3-deoxy-D-gluconate 6-phosphate -> pyruvate + D-glyceraldehyde 3-phosphate in the cytosol. 2-keto-3-deoxygluconate 6-phosphate aldolase, encoded by (ECIAI1_1923) or (ECIAI1_3871).
- D-mannonate + NAD+ <-> D-fructuronate + NADH + H+ in the cytosol. D-mannonate oxidoreductase, encoded by ECIAI1_4539.